One subsystem of Generated by homology with MetaCyc database (JunGeng/Microbiota-D3), a genome-scale metabolic model of Edwardsiella tarda: 3 reactions and 3 genes.

reaction | equation | compartment | EC | gene rule | PMID
adenosyl-cobyrate synthase;adenosyl-cobyric acid synthase | 4 ATP + adenosyl-cob(III)yrinate a,c-diamide + 4 L-glutamine + 4 H2O -> 4 ADP + adenosylcobyrate + 4 L-glutamate + 4 H+ + 4 phosphate | system | 6.3.5.10 | WP_005293488.1 | -
adenosylcobinamide-phosphate synthase | ATP + adenosylcobyrate + (R)-1-amino-2-propanol O-2-phosphate -> adenosyl-cobinamide phosphate + ADP + H+ + phosphate | system | 6.3.1.10 | WP_005293961.1 | -
adenosylcobinamide-phosphate guanylyltransferase;GTP:adenosylcobinamide-phosphate guanylyltransferase;cobinamide phosphate guanylyltransferase | adenosyl-cobinamide phosphate + GTP + H+ -> adenosylcobinamide-GDP + diphosphate | system | 2.7.7.62 | cobU | -

Genes: cobU, WP_005293961.1, WP_005293488.1

Subsystem: adenosylcobinamide-GDP biosynthesis from cobyrinate a,c-diamide